1283.980 (emmamglass/Bacterial_Pathogens_GENRE_Database): Purine metabolism
Organism: Staphylococcus haemolyticus
93 reactions and 106 genes.
The model file names no subsystems; reactions are grouped by the subsystem or pathway that their identifiers have in BiGG, VMH, KEGG or MetaCyc, so a group may be only a fragment of its pathway.
The model names genes by KEGG entries, such as hsd:SD1D_2346. These are probably homologs, not this organism's own genes.

- H2O + ATP -> ADP + Phosphate + H+ in the cytosol. 3.6.4.9-RXN (EC 3.6.1.15, 3.6.1.3, 3.6.1.5), encoded by hsd:SD1D_2346 or sha:SH0496 or aaxa:NCTC10138_00241 or shh:ShL2_00033 or cug:C1N91_03625.
- 2',3'-Cyclic GMP + H2O <-> Gp + H+ in the cytosol. 2',3'-Cyclic GMP 3'-nucleotidohydrolase (EC 3.1.4.16), encoded by sha:SH2452 or sha:SH0317 or sxl:SXYLSMQ121_1760 or asan:AWM72_03730.
- H2O + Gp -> Guanosine + Phosphate in the cytosol. 3'-nucleotidase (GMP) (EC 3.1.3.6), encoded by sha:SH2452 or sha:SH0317 or sxl:SXYLSMQ121_1760 or asan:AWM72_03730.
- GMP + H2O <-> Phosphate + Guanosine in the cytosol. 5'-AMP nucleotidase (EC 3.1.3.5), encoded by sha:SH2452 or bsm:BSM4216_1279 or sdp:NCTC12225_02140 or asan:AWM72_03730 or hyz:AXW84_04670 or bxi:BK049_03570.
- H2O + Guanosine <-> Guanine + beta-D-Ribofuranose in the cytosol. Guanosine ribohydrolase (EC 3.2.2.1), encoded by sha:SH0769 or ppe:PEPE_0161.
- PRPP + Guanine -> PPi + H+ + GMP in the cytosol. Diphosphate 5-Phospho-Alpha-D-Ribosyltransferase (EC 2.4.2.22, 2.4.2.7, 2.4.2.8), encoded by sha:SH2585 or sha:SH2501 or sha:SH1286 or syf:Synpcc7942_2454 or thl:TEH_15350.
- NADPH + 2 H+ + GMP -> NADP + NH3 + IMP in the cytosol. Inosine-5'-Phosphate:Nadp+ Oxidoreductase (Aminating) (EC 1.6.6.8, 1.7.1.7), encoded by shh:ShL2_01447.
- IMP + H2O <-> Inosine + Phosphate in the cytosol. 5'-AMP nucleotidase (EC 3.1.3.5, 3.1.3.99), encoded by sha:SH2452 or bsm:BSM4216_1279 or sdp:NCTC12225_02140 or asan:AWM72_03730 or hyz:AXW84_04670 or bxi:BK049_03570.
- H2O + Inosine <-> HYXN + beta-D-Ribofuranose in the cytosol. Inosinase (EC 3.2.2.1, 3.2.2.2), encoded by sha:SH0769 or ppe:PEPE_0161.
- PRPP + HYXN -> PPi + H+ + IMP in the cytosol. Hypoxanthine Phosphoribosyltransferase (EC 2.4.2.8), encoded by sha:SH2501.
- H2O + NAD + IMP <-> NADH + H+ + XMP in the cytosol. IMP dehydrogenase (EC 1.1.1.205), encoded by sha:SH2583.
- XMP + H2O -> Xanthosine + Phosphate in the cytosol. Xanthosine 5'-Phosphate Phosphohydrolase (EC 3.1.3.5), encoded by sha:SH2452 or bsm:BSM4216_1279 or sdp:NCTC12225_02140 or asan:AWM72_03730 or hyz:AXW84_04670 or bxi:BK049_03570.
- H2O + Xanthosine <-> XAN + D-Ribose in the cytosol. RXN0-363 (EC 3.2.2.1, 3.2.2.8), encoded by sha:SH0769 or ppe:PEPE_0161.
- PRPP + XAN -> PPi + H+ + XMP in the cytosol. Xmp:Pyrophosphate Phosphoribosyltransferase (EC 2.4.2.22, 2.4.2.8), encoded by sha:SH2585 or sha:SH2501 or thl:TEH_15350.
- ATP + NH3 + XMP -> PPi + AMP + 3 H+ + GMP in the cytosol. Gmp Synthetase (EC 6.3.4.1, 6.3.5.2), encoded by sha:SH2582 or lsz:JCM16776_0247.
- ATP + H+ + GMP <-> ADP + GDP in the cytosol. Guanylate Kinase (EC 2.7.4.8), encoded by shh:ShL2_01637.
- H2O + ATP + L-Glutamine + XMP -> PPi + AMP + L-Glutamate + 3 H+ + GMP in the cytosol. GMP synthase (EC 6.3.5.2), encoded by sha:SH2582 or lsz:JCM16776_0247.
- XAN + Ribose 1-phosphate -> Phosphate + Xanthosine in the cytosol. Xanthosine:Orthophosphate Ribosyltransferase (EC 2.4.2.-, 2.4.2.1), encoded by shh:ShL2_00787.
- GTP + L-Aspartate + IMP -> Phosphate + GDP + 2 H+ + Adenylosuccinate in the cytosol. ADENYLOSUCCINATE-SYNTHASE-RXN (EC 6.3.4.4), encoded by sha:SH0016.
- Adenylosuccinate <-> AMP + Fumarate in the cytosol. 6-N-(1,2-dicarboxyethyl)AMP AMP-lyase (EC 4.3.2.2), encoded by sha:SH1043.
- SAICAR <-> Fumarate + AICAR in the cytosol. 6-N-(1,2-Dicarboxyethyl)Amp Amp-Lyase (EC 4.3.2.2), encoded by sha:SH1043.
- AICAR + 10-Formyltetrahydrofolate <-> FAICAR + Tetrahydrofolate in the cytosol. 10-Formyltetrahydrofolate:5'-phosphoribosyl-5-amino-4- (EC 2.1.2.3), encoded by sha:SH1884.
- 10-Formyltetrahydrofolate + GAR <-> H+ + Tetrahydrofolate + N-Formyl-GAR in the cytosol. Phosphoribosylglycinamide Formyltransferase (EC 2.1.2.2), encoded by sha:SH1885.
- H2O + ATP + L-Glutamine + N-Formyl-GAR -> ADP + Phosphate + L-Glutamate + H+ + 5'-Phosphoribosylformylglycinamidine in the cytosol. Phosphoribosylformylglycinamidine Synthase (EC 6.3.5.3), encoded by taci:TDSAC_1210 or tnr:Thena_1233.
- 5'-Phosphoribosylformylglycinamidine + ATP <-> AIR + ADP + Phosphate + H+ in the cytosol. Phosphoribosylformylglycinamidine Cyclo-Ligase (EC 6.3.3.1), encoded by clt:CM240_2724 or sha:SH1886.
- ATP + H2CO3 + AIR -> 5-phosphoribosyl-5-carboxyaminoimidazole + ADP + Phosphate + 2 H+ in the cytosol. 5-Amino-1-(5-Phospho-D-Ribosyl)Imidazole:Carbon-Dioxide Ligase (Adp-Forming) (EC 6.3.4.18), encoded by sha:SH1892.
- FAICAR -> H2O + IMP in the cytosol. IMP 1,2-hydrolase (decyclizing) (EC 2.1.2.3, 3.5.4.10), encoded by sha:SH1884.
- HYXN + Ribose 1-phosphate -> Phosphate + Inosine in the cytosol. Inosine:Phosphate Alpha-D-Ribosyltransferase (EC 2.4.2.1, 2.4.2.15), encoded by shh:ShL2_00787.
- HYXN + deoxyribose-1-phosphate -> Deoxyinosine + Phosphate in the cytosol. Deoxyinosine:orthophosphate ribosyltransferase (EC 2.4.2.1, 2.4.2.4), encoded by shh:ShL2_00787.
- H2O + H+ + Adenine <-> NH3 + HYXN in the cytosol. Adenine aminohydrolase (EC 3.5.4.2), encoded by acin:CBP34_04590.
- H2O + Adenosine <-> Adenine + beta-D-Ribofuranose in the cytosol. N-Ribosyladenine Ribohydrolase (EC 3.2.2.1, 3.2.2.7), encoded by sha:SH0769 or ppe:PEPE_0161.
- PRPP + Adenine -> PPi + AMP + H+ in the cytosol. ADENPRIBOSYLTRAN-RXN (EC 2.4.2.7, 2.4.2.8), encoded by sha:SH2501 or sha:SH1286 or syf:Synpcc7942_2454.
- Phosphate + Adenosine <-> Adenine + Ribose 1-phosphate in the cytosol. Purine Nucleoside Phosphorylase (EC 2.4.2.1), encoded by shh:ShL2_00787.
- Adenine + deoxyribose-1-phosphate -> Phosphate + Deoxyadenosine in the cytosol. Deoxyadenosine:orthophosphate ribosyltransferase (EC 2.4.2.1), encoded by shh:ShL2_00787.
- ATP + Deoxyadenosine <-> ADP + H+ + dAMP in the cytosol. ATP:deoxyadenosine 5'-phosphotransferase (EC 2.7.1.76), encoded by sha:SH2436.
- dAMP + H2O -> Deoxyadenosine + Phosphate in the cytosol. 2'-Deoxyadenosine 5'-monophosphate phosphohydrolase (EC 3.1.3.5), encoded by sha:SH2452 or bsm:BSM4216_1279 or sdp:NCTC12225_02140 or fsa:C5Q98_00870 or asan:AWM72_03730 or hyz:AXW84_04670 or bxi:BK049_03570.
- ATP + H+ + dAMP <-> ADP + dADP in the cytosol. Atp:Damp Phosphotransferase (EC 2.7.4.11, 2.7.4.3), encoded by sha:SH0823.
- ADP + trdrd <-> H2O + dADP + trdox in the cytosol. 2'-Deoxyadenosine 5'-diphosphate:oxidized-thioredoxin (EC 1.17.4.1), encoded by sha:SH2161 or pzi:CWO85_01355 or sha:SH2162.
- ATP + dADP <-> ADP + dATP in the cytosol. Dadp Phosphotransferase (EC 2.7.4.6), encoded by shh:ShL2_01328.
- Phosphoenolpyruvate + H+ + dADP <-> Pyruvate + dATP in the cytosol. dATP:pyruvate 2-O-phosphotransferase (EC 2.7.1.40), encoded by sha:SH1227.
- GDP + Phosphoenolpyruvate + H+ <-> Pyruvate + GTP in the cytosol. GTP:pyruvate 2-O-phosphotransferase (EC 2.7.1.40), encoded by sha:SH1227.
- Phosphoenolpyruvate + H+ + dGDP <-> Pyruvate + dGTP in the cytosol. dATP:pyruvate O2-phosphotransferase (EC 2.7.1.40), encoded by sha:SH1227.
- H2O + dGTP <-> Deoxyguanosine + H+ + Triphosphate in the cytosol. dGTP triphosphohydrolase (EC 3.1.5.1), encoded by crs:FQB35_08135.
- ATP + Deoxyguanosine <-> ADP + H+ + dGMP in the cytosol. ATP:deoxyguanosine 5'-phosphotransferase (EC 2.7.1.113), encoded by sha:SH2435.
- dGMP + H2O -> Deoxyguanosine + Phosphate in the cytosol. 2'-Deoxyguanosine 5'-monophosphate phosphohydrolase (EC 3.1.3.5), encoded by sha:SH2452 or bsm:BSM4216_1279 or sdp:NCTC12225_02140 or fsa:C5Q98_00870 or asan:AWM72_03730 or hyz:AXW84_04670 or bxi:BK049_03570.
- ATP + H+ + dGMP <-> ADP + dGDP in the cytosol. Dgmp Phosphotransferase (EC 2.7.4.12, 2.7.4.8), encoded by shh:ShL2_01637.
- GDP + trdrd <-> H2O + dGDP + trdox in the cytosol. 2'-Deoxyguanosine 5'-diphosphate:oxidized-thioredoxin (EC 1.17.4.1), encoded by sha:SH2161 or pzi:CWO85_01355 or sha:SH2162.
- ATP + dGDP <-> ADP + dGTP in the cytosol. Dgdp Phosphotransferase (EC 2.7.4.6), encoded by shh:ShL2_01328.
- H2O + dGTP -> PPi + 2 H+ + dGMP in the cytosol. 2'-Deoxyguanosine 5'-triphosphate diphosphohydrolase (EC 3.6.1.-, 3.6.1.19), encoded by sha:SH1810.
- Guanine + Ribose 1-phosphate -> Phosphate + Guanosine in the cytosol. Purine Nucleoside Phosphorylase (EC 2.4.2.1, 2.4.2.15), encoded by shh:ShL2_00787.
- Guanine + deoxyribose-1-phosphate -> Phosphate + Deoxyguanosine in the cytosol. Deoxyguanosine:orthophosphate ribosyltransferase (EC 2.4.2.1, 2.4.2.4), encoded by shh:ShL2_00787.
- 2',3'-Cyclic AMP + H2O <-> 3'-AMP + H+ in the cytosol. 2',3'-Cyclic AMP 3'-nucleotidohydrolase (EC 3.1.4.16), encoded by sha:SH2452 or sha:SH0317 or sxl:SXYLSMQ121_1760 or asan:AWM72_03730.
- H2O + 3'-AMP -> Phosphate + Adenosine in the cytosol. 3'-Adenosine monophosphate phosphohydrolase (EC 3.1.3.6), encoded by sha:SH2452 or sha:SH0317 or sxl:SXYLSMQ121_1760 or asan:AWM72_03730.
- ATP + Adenosine -> ADP + AMP + H+ in the cytosol. ADENOSINE-KINASE-RXN (EC 2.7.1.20, 2.7.1.74), encoded by sha:SH2436.
- H2O + AMP -> Adenosine + Phosphate in the cytosol. 5'-Nucleotidase (EC 3.1.3.5), encoded by sha:SH2452 or bsm:BSM4216_1279 or sdp:NCTC12225_02140 or asan:AWM72_03730 or hyz:AXW84_04670 or bxi:BK049_03570.
- PPi -> dATP in the cytosol. Deoxyadenosine 5'-Triphosphate:Dna Deoxynucleotidyltransferase (Dna-Directed) (EC 2.7.7.7), encoded by shh:ShL2_01211 or sha:SH1650 or kbs:EPA93_43445 or rrs:RoseRS_1899 or sha:SH0002 or sma:SAVERM_2004 or far:ABE41_014275 or shh:ShL2_01119 or sha:SH1059 or sha:SH2534 or spet:CEP67_09095 or mesp:C1M53_11155 or sha:SH2527 or sha:SH1222 or ttk:TST_0380.
- PPi -> dGTP in the cytosol. Deoxyguanosine 5'-Triphosphate:Dna Deoxynucleotidyltransferase (Dna-Directed) (EC 2.7.7.7), encoded by shh:ShL2_01211 or sha:SH1650 or kbs:EPA93_43445 or rrs:RoseRS_1899 or sha:SH0002 or sma:SAVERM_2004 or far:ABE41_014275 or shh:ShL2_01119 or sha:SH1059 or sha:SH2534 or spet:CEP67_09095 or mesp:C1M53_11155 or sha:SH2527 or sha:SH1222 or ttk:TST_0380.
- PPi -> ATP in the cytosol. AMP polynucleotidylexotransferase (EC 2.7.7.19, 2.7.7.48, 2.7.7.6), encoded by sha:SH1704 or shh:ShL2_00798 or coo:CCU_27490 or sha:SH2464 or sha:SH0828 or sha:SH2465.
- PPi -> GTP in the cytosol. Gtp:Rna Guanylyltransferase (Dna-Directed) (EC 2.7.7.48, 2.7.7.6), encoded by sha:SH1704 or shh:ShL2_00798 or coo:CCU_27490 or sha:SH2464 or sha:SH0828 or sha:SH2465.
- Urate + NADH + O2 + H+ -> 5-Hydroxyisourate + H2O + NAD in the cytosol. Urate,Nadh:Oxygen Oxidoreductase (5-Hydroxyisourate Forming) (EC 1.14.13.113), encoded by rst:ATY39_11355.
- ATP -> PPi + H+ + cAMP in the cytosol. Adenylate Cyclase, Nucleus (EC 4.6.1.1), encoded by lfs:HFV01_24045 or lfs:HFV01_30595 or sok:D0B54_20820 or arp:NIES39_E02730 or ter:Tery_3412 or aba:Acid345_2395 or fre:Franean1_6440 or len:LEP3755_10520.
- cAMP + H2O -> AMP + H+ in the cytosol. Adenosine 3',5'-Phosphate 5'-Nucleotidohydrolase, Nucleus (EC 3.1.4.17, 3.1.4.53), encoded by ccoh:SAMEA4530647_0482 or vpd:VAPA_1c20760.
- GTP -> cGMP + PPi + H+ in the cytosol. Guanylate Cyclase, Nucleus (EC 4.6.1.1, 4.6.1.2), encoded by lfs:HFV01_24045 or lfs:HFV01_30595 or sok:D0B54_20820 or arp:NIES39_E02730 or ter:Tery_3412 or aba:Acid345_2395 or fre:Franean1_6440 or len:LEP3755_10520.
- ADPribose + H2O -> AMP + 2 H+ + ribose-5-phosphate in the cytosol. Adp-Ribose Pyrophosphatase (EC 3.6.1.-, 3.6.1.13, 3.6.1.21), encoded by cex:CSE_11550 or shh:ShL2_01302.
- ATP + GTP <-> AMP + 2 H+ + Guanosine 5'-triphosphate,3'-diphosphate in the cytosol. Gtp Diphosphokinase (EC 2.7.6.5), encoded by sha:SH1287 or sha:SH0570 or sha:SH1952.
- Guanosine 5'-triphosphate,3'-diphosphate + H2O -> Guanosine 3',5'-bis(diphosphate) + Phosphate + H+ in the cytosol. Guanosine-5'-Triphosphate,3'-Diphosphate Pyrophosphatase (EC 3.6.1.11, 3.6.1.40), encoded by tav:G4V39_10830 or shh:ShL2_00486.
- H2O + Guanosine 3',5'-bis(diphosphate) -> PPi + GDP in the cytosol. Guanosine-3',5'-bis(diphosphate) 3'-pyrophosphohydrolase (EC 3.1.7.2), encoded by sha:SH1287.
- H2O + L-Glutamine + PRPP -> 5-Phosphoribosylamine + PPi + L-Glutamate + H+ in the cytosol. Glutamine Ribosylpyrophosphate 5-Phosphate Amidotransferase (EC 2.4.2.14), encoded by sha:SH1887.
- ATP + Glycine + 5-Phosphoribosylamine -> ADP + Phosphate + H+ + GAR in the cytosol. Phosphoribosylglycinamide Synthetase (EC 6.3.4.13), encoded by sha:SH1883.
- ADP + 2 H+ + Carbamoylphosphate -> ATP + CO2 + NH3 in the cytosol. ATP:carbamate phosphotransferase (EC 2.7.2.2), encoded by shh:ShL2_00175.
- APS + PPi -> Sulfate + ATP in the cytosol. Sulfate Adenylyltransferase (EC 2.7.7.4), encoded by aeh:Mlg_1260 or aol:S58_11700 or aoz:HUE56_19560 or aar:Acear_2132 or run:DR864_19455 or bsym:CIT39_26695 or sha:SH0419.
- ATP + APS -> AppppA + Sulfate + H+ in the cytosol. APS:ATP adenylyltransferase (EC 2.7.7.53), encoded by mmal:CKJ54_13250.
- H2O + AppppA <-> 2 ADP in the cytosol. Bis(5'-Nucleosyl)-Tetraphosphatase (Symmetrical) (EC 3.6.1.41), encoded by thin:CRN91_06065 or nba:CUN60_09960.
- H2O + AppppA <-> ATP + AMP + H+ in the cytosol. P1,P4-Bis(5'-Adenosyl)-Tetraphosphate Adenylohydrolase (EC 3.6.1.17, 3.6.1.61), encoded by ppe:PEPE_0383.
- ATP + ADP -> Phosphate + H+ + AppppA in the cytosol. ADP:ATP adenylyltransferase (EC 2.7.7.53), encoded by mmal:CKJ54_13250.
- ATP + AMP + H+ <-> 2 ADP in the cytosol. Adenylokinase (EC 2.7.4.3), encoded by sha:SH0823.
- 5'-Phosphoribosyl-4-carboxy-5-aminoimidazole + ATP + L-Aspartate -> SAICAR + ADP + Phosphate + 2 H+ in the cytosol. Phosphoribosylaminoimidazole-Succinocarboxamide Synthetase (EC 6.3.2.6), encoded by sha:SH1891.
- Phosphate -> GDP in the cytosol. Polyribonucleotide:Phosphate Guanylyltransferase (EC 2.7.7.8), encoded by mgm:Mmc1_3722 or sha:SH1639 or apv:Apar_0788.
- Phosphate -> ADP in the cytosol. Polyribonucleotide:Phosphate Adenylyltransferase (EC 2.7.7.8), encoded by mgm:Mmc1_3722 or sha:SH1639 or apv:Apar_0788.
- ATP + APS <-> ADP + 3-phosphoadenylylsulfate + H+ in the cytosol. Adenylylsulfate Kinase (EC 2.7.1.25), encoded by aol:S58_11700 or aoz:HUE56_19560 or aar:Acear_2132 or shh:ShL2_00327 or bsym:CIT39_26695.
- XppppX + H2O -> XTP + H+ + XMP in the cytosol. P1,P4-Bis(5'-nucleosyl)-tetraphosphate nucleotidohydrolase (EC 3.6.1.17), encoded by ppe:PEPE_0383.
- XTP + H2O -> PPi + 2 H+ + XMP in the cytosol. XTP pyrophosphohydrolase (EC 3.6.1.-, 3.6.1.19, 3.6.1.66), encoded by sha:SH1810.
- GppppG + H2O -> GTP + H+ + GMP in the cytosol. Bis(5'-Nucleosyl)-Tetraphosphatase (Asymmetrical) (EC 3.6.1.17), encoded by ppe:PEPE_0383.
- ATP + IDP <-> ADP + ITP in the cytosol. ATP:IDP phosphotransferase (EC 2.7.4.6), encoded by shh:ShL2_01328.
- H2O + ITP -> PPi + 2 H+ + IMP in the cytosol. Inosine 5'-triphosphate pyrophosphohydrolase (EC 3.6.1.-, 3.6.1.19, 3.6.1.8), encoded by cug:C1N91_03625 or sha:SH1810.
- ->. ATP:ADP phosphatransferase, encoded by shh:ShL2_01328. Closed in the default model.
- ATP + GDP <-> ADP + GTP in the cytosol. Gdp Phosphotransferase (EC 2.7.4.6), encoded by shh:ShL2_01328.
- dIDP + ATP <-> dITP + ADP in the cytosol. Atp:Didp Phosphotransferase (EC 2.7.4.6), encoded by shh:ShL2_01328.
- H2O + dITP -> dIMP + PPi + 2 H+ in the cytosol. 2'-Deoxyinosine-5'-triphosphate pyrophosphohydrolase (EC 3.6.1.-, 3.6.1.19), encoded by sha:SH1810.
- 5'-Phosphoribosyl-4-carboxy-5-aminoimidazole -> H+ + 5-phosphoribosyl-5-carboxyaminoimidazole in the cytosol. 5-carboxyamino-1-(5-phospho-D-ribosyl)imidazole carboxymutase (EC 5.4.99.18), encoded by sha:SH1893.
- H2O + GTP -> PPi + 2 H+ + GMP in the cytosol. GTP diphosphohydrolase (diphosphate-forming) (EC 3.6.1.19, 3.6.1.8), encoded by cug:C1N91_03625 or sha:SH1810.
- H2O + ATP -> PPi + AMP + 2 H+ in the cytosol. ATP Pyrophosphatase (EC 3.6.1.8), encoded by cug:C1N91_03625.
- 5-Amino-4-imidazolecarboxyamide + PRPP -> AICAR + PPi + H+ in the cytosol. 1-(5'-Phosphoribosyl)-5-Amino-4-Imidazolecarboxamide:Pyrophosphate Phosphoribosyltransferase (EC 2.4.2.7), encoded by sha:SH1286 or syf:Synpcc7942_2454.